One subsystem of S90_minglc_871_04-11-2021 (andreas-wagner-uzh/community-assembly-2022), a genome-scale metabolic model of an organism or community that the file does not name: 775 reactions (part 1 of 3).
The model file names no subsystems; reactions are grouped by the subsystem or pathway that their identifiers have in BiGG, VMH, KEGG or MetaCyc, so a group may be only a fragment of its pathway.

1. ijo1366_T_ECOLI_1392_14GLUCANtexi
   14glucan [extracellular space] → 14glucan [periplasm]

2. ijo1366_T_ECOLI_1393_14GLUCANabcpp
   14glucan [periplasm] + H2O [cytosol] + ATP [cytosol] → 14glucan [cytosol] + ADP [cytosol] + Phosphate [cytosol] + H+ [cytosol]

3. ijo1366_T_ECOLI_2034_SULFACtex
   sulfac [extracellular space] ⇌ sulfac [periplasm]

4. ijo1366_T_ECOLI_1633_SULFACabcpp
   H2O [cytosol] + ATP [cytosol] + sulfac [periplasm] → ADP [cytosol] + Phosphate [cytosol] + H+ [cytosol] + Sulfoacetate [cytosol]

5. ECOLI_1464_ACOLIPAtex_nottransport
   acolipa [periplasm] → acolipa [extracellular space]

6. ijo1366_T_ECOLI_1935_MALDtex
   D-Malate [extracellular space] ⇌ D-Malate [periplasm]

7. ijo1366_T_ECOLI_1367_MALDt2_2pp
   2 H+ [periplasm] + D-Malate [periplasm] → 2 H+ [cytosol] + mal-D [cytosol]

8. ijo1366_T_ECOLI_1818_GLYCAtex
   Glycerate [extracellular space] ⇌ Glycerate [periplasm]

9. ijo1366_T_ECOLI_1819_GLYCAt2rpp
   H+ [periplasm] + Glycerate [periplasm] ⇌ H+ [cytosol] + glyc-R [cytosol]

10. ijo1366_T_ECOLI_1544_CTBTabcpp
   H2O [cytosol] + ATP [cytosol] + 4-(Trimethylammonio)but-2-enoate [periplasm] → ADP [cytosol] + Phosphate [cytosol] + H+ [cytosol] + 4-(Trimethylammonio)but-2-enoate [cytosol]

11. ijo1366_T_ECOLI_1677_CTBTt2rpp
   H+ [periplasm] + 4-(Trimethylammonio)but-2-enoate [periplasm] ⇌ H+ [cytosol] + 4-(Trimethylammonio)but-2-enoate [cytosol]

12. ijo1366_T_ECOLI_1603_PA181abcpp
   H2O [cytosol] + ATP [cytosol] + 1,2-dioctadec-11-enoyl-sn-glycerol 3-phosphate [cytosol] → ADP [cytosol] + Phosphate [cytosol] + H+ [cytosol] + pa181 [periplasm]

13. ijo1366_T_ECOLI_1693_DAMPtex
   dAMP [extracellular space] ⇌ dAMP [periplasm]

14. ijo1366_T_ECOLI_1997_ORNtex
   2,5-Diaminopentanoate [extracellular space] ⇌ 2,5-Diaminopentanoate [periplasm]

15. ijo1366_T_ECOLI_1596_ORNabcpp
   H2O [cytosol] + ATP [cytosol] + 2,5-Diaminopentanoate [periplasm] → ADP [cytosol] + Phosphate [cytosol] + H+ [cytosol] + orn [cytosol]

16. ijo1366_T_ECOLI_1996_PTRCORNt7pp
   ptrc [periplasm] + orn [cytosol] ⇌ Putrescine [cytosol] + 2,5-Diaminopentanoate [periplasm]

17. ijo1366_T_ECOLI_1510_ARGORNt7pp
   arg-L [periplasm] + orn [cytosol] ⇌ L-Arginine [cytosol] + 2,5-Diaminopentanoate [periplasm]

18. ijo1366_T_ECOLI_1507_ARGt3pp
   L-Arginine [cytosol] + H+ [periplasm] → arg-L [periplasm] + H+ [cytosol]

19. ijo1366_T_ECOLI_1508_ARGtex
   arg-L [extracellular space] ⇌ arg-L [periplasm]

20. ijo1366_T_ECOLI_1509_ARGabcpp
   H2O [cytosol] + ATP [cytosol] + arg-L [periplasm] → ADP [cytosol] + Phosphate [cytosol] + L-Arginine [cytosol] + H+ [cytosol]

21. ijo1366_T_ECOLI_1476_ARGAGMt7pp
   arg-L [periplasm] + agm [cytosol] ⇌ L-Arginine [cytosol] + agm [periplasm]

22. ijo1366_T_ECOLI_1477_AGMtex
   agm [extracellular space] ⇌ agm [periplasm]

23. ijo1366_T_ECOLI_1763_FUMtex
   Fumarate [extracellular space] ⇌ Fumarate [periplasm]

24. ijo1366_T_ECOLI_1764_FUMt2_2pp
   2 H+ [periplasm] + Fumarate [periplasm] → 2 H+ [cytosol] + fum [cytosol]

25. T_ECOLI_1766_SUCFUMtpp
   Succinate [cytosol] + Fumarate [periplasm] ⇌ succ [periplasm] + fum [cytosol]

26. ijo1366_T_ECOLI_2032_SUCCtex
   Succinate [extracellular space] ⇌ succ [periplasm]

27. ijo1366_T_ECOLI_1373_SUCCt2_2pp
   succ [periplasm] + 2 H+ [periplasm] → Succinate [cytosol] + 2 H+ [cytosol]

28. ijo1366_T_ECOLI_2031_TARTRt7pp
   Succinate [cytosol] + tartr-L [periplasm] ⇌ succ [periplasm] + tartr-L [cytosol]

29. ijo1366_T_ECOLI_1377_SUCCt2_3pp
   succ [periplasm] + 3 H+ [periplasm] → Succinate [cytosol] + 3 H+ [cytosol]

30. ijo1366_T_ECOLI_1879_SUCCt3pp
   Succinate [cytosol] + H+ [periplasm] → succ [periplasm] + H+ [cytosol]

31. ijo1366_T_ECOLI_1658_CITt7pp
   Succinate [cytosol] + cit [periplasm] → succ [periplasm] + Citrate [cytosol]

32. Citrate transport out via proton antiport (periplasm)
   H+ [periplasm] + Citrate [cytosol] → H+ [cytosol] + cit [periplasm]

33. ijo1366_T_ECOLI_1657_CITtex
   cit [extracellular space] ⇌ cit [periplasm]

34. ijo1366_T_ECOLI_1765_FUMt2_3pp
   3 H+ [periplasm] + Fumarate [periplasm] → 3 H+ [cytosol] + fum [cytosol]

35. ijo1366_T_ECOLI_1940_MALTPTtexi
   maltpt [extracellular space] → maltpt [periplasm]

36. ijo1366_T_ECOLI_1584_MALTPTabcpp
   H2O [cytosol] + ATP [cytosol] + maltpt [periplasm] → ADP [cytosol] + Phosphate [cytosol] + H+ [cytosol] + Maltopentaose [cytosol]

37. ijo1366_T_ECOLI_1410_2AGPE181tipp
   2agpe181 [periplasm] → 2-Acyl-sn-glycero-3-phosphoethanolamine (n-C18:1) [cytosol]

38. ijo1366_T_ECOLI_1426_2AGPA160tipp
   2hdecg3p [periplasm] → 2-hexadecanoyl-sn-glycerol 3-phosphate [cytosol]

39. ijo1366_T_ECOLI_2022_SBTtex
   Sorbitol [extracellular space] ⇌ Sorbitol [periplasm]

40. ijo1366_T_ECOLI_2001_SBTptspp
   Phosphoenolpyruvate [cytosol] + Sorbitol [periplasm] → Pyruvate [cytosol] + sbt6p [cytosol]

41. ijo1366_T_ECOLI_1874_PYRt2rpp
   pyr [periplasm] + H+ [periplasm] ⇌ Pyruvate [cytosol] + H+ [cytosol]

42. ijo1366_T_ECOLI_2009_PPALtpp
   Propanal [cytosol] ⇌ Propanal [periplasm]

43. ijo1366_T_ECOLI_2010_PPALtex
   ppal [extracellular space] ⇌ Propanal [periplasm]

44. ijo1366_T_ECOLI_2014_PROGLYtex
   progly [extracellular space] ⇌ progly [periplasm]

45. ijo1366_T_ECOLI_1628_PROGLYabcpp
   H2O [cytosol] + ATP [cytosol] + progly [periplasm] → ADP [cytosol] + Phosphate [cytosol] + H+ [cytosol] + L-Prolinylglycine [cytosol]

46. ijo1366_T_ECOLI_1737_FE3DCITtonex
   H+ [periplasm] + fe3dcit [extracellular space] → H+ [cytosol] + fe3dcit [periplasm]

47. ijo1366_T_ECOLI_1553_FE3DCITabcpp
   H2O [cytosol] + ATP [cytosol] + fe3dcit [periplasm] → ADP [cytosol] + Phosphate [cytosol] + H+ [cytosol] + 2 Citrate [cytosol] + fe3 [cytosol]

48. ijo1366_T_ECOLI_2064_UREAtex
   urea [extracellular space] ⇌ urea [periplasm]

49. ijo1366_T_ECOLI_2065_UREAtpp
   urea [periplasm] ⇌ urea [cytosol]

50. ijo1366_T_ECOLI_1998_OROTtex
   orot [extracellular space] ⇌ orot [periplasm]

51. ijo1366_T_ECOLI_1372_OROTt2_2pp
   2 H+ [periplasm] + orot [periplasm] → 2 H+ [cytosol] + orot [cytosol]

52. ijo1366_T_ECOLI_1460_ACMUMtex
   acmum [extracellular space] → acmum [periplasm]

53. ijo1366_T_ECOLI_1461_ACMUMptspp
   Phosphoenolpyruvate [cytosol] + acmum [periplasm] → Pyruvate [cytosol] + N-acetylmuramate 6-phosphate [cytosol]

54. ijo1366_T_ECOLI_1929_LCTStex
   lcts [extracellular space] ⇌ LACT [periplasm]

55. ijo1366_T_ECOLI_1853_LCTStpp
   H+ [periplasm] + LACT [periplasm] ⇌ H+ [cytosol] + LACT [cytosol]

56. ijo1366_T_ECOLI_1852_LCTSt3ipp
   H+ [periplasm] + LACT [cytosol] → H+ [cytosol] + LACT [periplasm]

57. ijo1366_T_ECOLI_1903_H2St1pp
   H2S [cytosol] → h2s [periplasm]

58. ijo1366_T_ECOLI_1904_H2Stex
   h2s [extracellular space] ⇌ h2s [periplasm]

59. ijo1366_T_ECOLI_1957_MMETtex
   mmet [extracellular space] ⇌ mmet [periplasm]

60. ijo1366_T_ECOLI_1860_MMETt2pp
   H+ [periplasm] + mmet [periplasm] → H+ [cytosol] + mmet [cytosol]

61. ijo1366_T_ECOLI_1947_MANGLYCtex
   manglyc [extracellular space] ⇌ manglyc [periplasm]

62. ijo1366_T_ECOLI_1948_MANGLYCptspp
   Phosphoenolpyruvate [cytosol] + manglyc [periplasm] → Pyruvate [cytosol] + 2(alpha-D-Mannosyl-6-phosphate)-D-glycerate [cytosol]

63. ijo1366_T_ECOLI_1761_FUCtex
   fuc-L [extracellular space] ⇌ fuc-L [periplasm]

64. ijo1366_T_ECOLI_1762_FUCtpp
   H+ [periplasm] + fuc-L [periplasm] ⇌ H+ [cytosol] + fuc-L [cytosol]

65. ijo1366_T_ECOLI_1800_GLCNtex
   glcn [extracellular space] ⇌ glcn [periplasm]

66. ijo1366_T_ECOLI_1801_GLCNt2rpp
   H+ [periplasm] + glcn [periplasm] ⇌ H+ [cytosol] + glcn [cytosol]

67. ijo1366_T_ECOLI_2033_SUCRtex
   sucr [extracellular space] ⇌ sucr [periplasm]

68. ijo1366_T_ECOLI_2002_SUCptspp
   Phosphoenolpyruvate [cytosol] + sucr [periplasm] → Pyruvate [cytosol] + suc6p [cytosol]

69. ijo1366_T_ECOLI_1543_CRNabcpp
   H2O [cytosol] + ATP [cytosol] + crn [periplasm] → ADP [cytosol] + Phosphate [cytosol] + H+ [cytosol] + crn [cytosol]

70. ijo1366_T_ECOLI_1674_CRNt2rpp
   H+ [periplasm] + crn [periplasm] ⇌ H+ [cytosol] + crn [cytosol]

71. ijo1366_T_ECOLI_2007_PNTOtex
   pnto-R [extracellular space] ⇌ pnto-R [periplasm]

72. ijo1366_T_ECOLI_1969_PNTOt4pp
   pnto-R [periplasm] + na1 [periplasm] → pnto-R [cytosol] + na1 [cytosol]

73. ijo1366_T_ECOLI_1864_NAt3pp
   H+ [periplasm] + na1 [cytosol] → H+ [cytosol] + na1 [periplasm]

74. ijo1366_T_ECOLI_1813_GLYt4pp
   gly [periplasm] + na1 [periplasm] → Glycine [cytosol] + na1 [cytosol]

75. ijo1366_GLYt2pp_copy2
   gly [periplasm] + H+ [periplasm] ⇌ Glycine [cytosol] + H+ [cytosol]

76. ijo1366_T_ECOLI_1369_NAt3_2pp
   2 H+ [periplasm] + na1 [cytosol] → 2 H+ [cytosol] + na1 [periplasm]

77. ijo1366_T_ECOLI_1810_GLUt4pp
   glu-L [periplasm] + na1 [periplasm] → L-Glutamate [cytosol] + na1 [cytosol]

78. ijo1366_T_ECOLI_1809_GLUt2rpp
   glu-L [periplasm] + H+ [periplasm] ⇌ L-Glutamate [cytosol] + H+ [cytosol]

79. ijo1366_T_ECOLI_1440_GLUABUTt7pp
   glu-L [periplasm] + 4abut [cytosol] ⇌ L-Glutamate [cytosol] + 4abut [periplasm]

80. ijo1366_T_ECOLI_1442_ABUTt2pp
   H+ [periplasm] + 4abut [periplasm] → H+ [cytosol] + 4abut [cytosol]

81. ijo1366_T_ECOLI_1441_ABUTtex
   4abut [extracellular space] ⇌ 4abut [periplasm]

82. ijo1366_T_ECOLI_1375_NAt3_1p5pp
   3 H+ [periplasm] + 2 na1 [cytosol] → 3 H+ [cytosol] + 2 na1 [periplasm]

83. ijo1366_T_ECOLI_1972_SERt4pp
   ser-L [periplasm] + na1 [periplasm] → L-Serine [cytosol] + na1 [cytosol]

84. ijo1366_T_ECOLI_1877_SERt2rpp
   ser-L [periplasm] + H+ [periplasm] ⇌ L-Serine [cytosol] + H+ [cytosol]

85. ijo1366_T_ECOLI_1647_CAt6pp
   Ca2+ [cytosol] + na1 [periplasm] ⇌ ca2 [periplasm] + na1 [cytosol]

86. ijo1366_T_ECOLI_1648_CA2tex
   ca2 [extracellular space] ⇌ ca2 [periplasm]

87. ijo1366_T_ECOLI_1448_ACt4pp
   ac [periplasm] + na1 [periplasm] → Acetate [cytosol] + na1 [cytosol]

88. ijo1366_T_ECOLI_1447_ACt2rpp
   ac [periplasm] + H+ [periplasm] ⇌ Acetate [cytosol] + H+ [cytosol]

89. ijo1366_T_ECOLI_1827_GLYCLTt4pp
   glyclt [periplasm] + na1 [periplasm] → glyclt [cytosol] + na1 [cytosol]

90. ijo1366_T_ECOLI_1826_GLYCLTt2rpp
   H+ [periplasm] + glyclt [periplasm] ⇌ H+ [cytosol] + glyclt [cytosol]

91. ijo1366_T_ECOLI_1971_PROt4pp
   pro-L [periplasm] + na1 [periplasm] → L-Proline [cytosol] + na1 [cytosol]

92. ijo1366_T_ECOLI_1871_PROt2rpp
   H+ [periplasm] + pro-L [periplasm] ⇌ H+ [cytosol] + L-Proline [cytosol]

93. ijo1366_T_ECOLI_1970_PPAt4pp
   ppa [periplasm] + na1 [periplasm] → ppa [cytosol] + na1 [cytosol]

94. ijo1366_T_ECOLI_1973_THRt4pp
   thr-L [periplasm] + na1 [periplasm] → L-Threonine [cytosol] + na1 [cytosol]

95. ijo1366_T_ECOLI_1880_THRt2pp
   H+ [periplasm] + L-Threonine [cytosol] → H+ [cytosol] + thr-L [periplasm]

96. ijo1366_T_ECOLI_1636_THRabcpp
   H2O [cytosol] + ATP [cytosol] + thr-L [periplasm] → ADP [cytosol] + Phosphate [cytosol] + H+ [cytosol] + L-Threonine [cytosol]

97. ijo1366_T_ECOLI_1881_THRt2rpp
   H+ [periplasm] + thr-L [periplasm] ⇌ H+ [cytosol] + L-Threonine [cytosol]

98. ijo1366_T_ECOLI_2039_THRtex
   thr-L [extracellular space] ⇌ thr-L [periplasm]

99. ijo1366_T_ECOLI_1918_INOSTt4pp
   inost [periplasm] + na1 [periplasm] → inost [cytosol] + na1 [cytosol]

100. ijo1366_T_ECOLI_1487_ALAt4pp
   L-Alanine [periplasm] + na1 [periplasm] → L-Alanine [cytosol] + na1 [cytosol]

101. ijo1366_ALAt2pp_copy2
   L-Alanine [periplasm] + H+ [periplasm] ⇌ L-Alanine [cytosol] + H+ [cytosol]

102. ijo1366_T_ECOLI_1806_GLCUR1Ptex
   glcur1p [extracellular space] ⇌ glcur1p [periplasm]

103. ijo1366_T_ECOLI_1785_GALTtex
   galt [extracellular space] ⇌ galt [periplasm]

104. ijo1366_T_ECOLI_1786_GALTptspp
   Phosphoenolpyruvate [cytosol] + galt [periplasm] → Pyruvate [cytosol] + galt1p [cytosol]

105. ijo1366_T_ECOLI_1772_G3PStex
   g3ps [extracellular space] ⇌ g3ps [periplasm]

106. ijo1366_T_ECOLI_1563_G3PSabcpp
   H2O [cytosol] + ATP [cytosol] + g3ps [periplasm] → ADP [cytosol] + Phosphate [cytosol] + H+ [cytosol] + g3ps [cytosol]

107. T_ECOLI_254_DM_4HBA
   4hba [cytosol] → 4hba [extracellular space]

108. ijo1366_T_ECOLI_1615_PG161abcpp
   H2O [cytosol] + ATP [cytosol] + Phosphatidylglycerol (dihexadec-9-enoyl, n-C16:1) [cytosol] → ADP [cytosol] + Phosphate [cytosol] + H+ [cytosol] + pg161 [periplasm]

109. ijo1366_T_ECOLI_1457_ACGAM1Ptex
   acgam1p [extracellular space] ⇌ acgam1p [periplasm]

110. ijo1366_T_ECOLI_2074_Zn2tex
   zn2 [extracellular space] ⇌ Zn2+ [periplasm]

111. ijo1366_T_ECOLI_1642_ZNabcpp
   H2O [cytosol] + ATP [cytosol] + Zn2+ [periplasm] → ADP [cytosol] + Phosphate [cytosol] + Zn2+ [cytosol] + H+ [cytosol]

112. ijo1366_T_ECOLI_1896_ZN2t3pp
   Zn2+ [cytosol] + H+ [periplasm] → Zn2+ [periplasm] + H+ [cytosol]

113. ijo1366_T_ECOLI_2075_ZN2tpp
   Zn2+ [periplasm] → Zn2+ [cytosol]

114. ijo1366_T_ECOLI_1641_ZN2abcpp
   H2O [cytosol] + ATP [cytosol] + Zn2+ [cytosol] → ADP [cytosol] + Phosphate [cytosol] + Zn2+ [periplasm] + H+ [cytosol]

115. ijo1366_T_ECOLI_1723_ETHAtex
   etha [extracellular space] ⇌ etha [periplasm]

116. ijo1366_T_ECOLI_1724_ETHAt2pp
   H+ [periplasm] + etha [periplasm] → H+ [cytosol] + etha [cytosol]

117. ijo1366_T_ECOLI_1598_PA140abcpp
   H2O [cytosol] + ATP [cytosol] + 1,2-ditetradecanoyl-sn-glycerol 3-phosphate [cytosol] → ADP [cytosol] + Phosphate [cytosol] + H+ [cytosol] + pa140 [periplasm]

118. ijo1366_T_ECOLI_1414_2AGPG160tipp
   2agpg160 [periplasm] → 2-Acyl-sn-glycero-3-phosphoglycerol (n-C16:0) [cytosol]

119. ijo1366_T_ECOLI_1455_ACGAtex
   acgam [extracellular space] ⇌ acgam [periplasm]

120. ijo1366_T_ECOLI_1456_ACGAptspp
   Phosphoenolpyruvate [cytosol] + acgam [periplasm] → Pyruvate [cytosol] + acgam6p [cytosol]

121. ijo1366_T_ECOLI_1725_ETHSO3tex
   ethso3 [extracellular space] ⇌ ethso3 [periplasm]

122. ijo1366_T_ECOLI_1550_ETHSO3abcpp
   H2O [cytosol] + ATP [cytosol] + ethso3 [periplasm] → ADP [cytosol] + Phosphate [cytosol] + H+ [cytosol] + Ethanesulfonate [cytosol]

123. ijo1366_T_ECOLI_1750_FORtex
   for [extracellular space] ⇌ for [periplasm]

124. ECOLI_1752_FDH4pp_nottransport
   for [periplasm] + 2 H+ [cytosol] + Q [cytosol] → CO2 [cytosol] + H+ [periplasm] + QH2 [cytosol]

125. ijo1366_ECOLI_1987_NO3R1bpp_nottransport
   Nitrate [periplasm] + QH2 [cytosol] → H2O [periplasm] + Nitrite [periplasm] + Q [cytosol]

126. ijo1366_T_ECOLI_1366_NTRIR4pp
   2 H+ [periplasm] + Nitrite [periplasm] + 3 Menaquinol [cytosol] → 2 H2O [periplasm] + 3 mql7 [cytosol] + nh4 [periplasm]

127. ijo1366_T_ECOLI_1360_HYD2pp
   2 H+ [cytosol] + H2 [cytosol] + mql7 [cytosol] → 2 H+ [periplasm] + Menaquinol [cytosol]

128. ijo1366_ECOLI_1709_DMSOR1pp_nottransport
   Menaquinol [cytosol] + DMSO [periplasm] → H2O [periplasm] + Methyl sulfide [periplasm] + mql7 [cytosol]

129. ijo1366_T_ECOLI_1707_DMStex
   dms [extracellular space] ⇌ Methyl sulfide [periplasm]

130. ijo1366_T_ECOLI_1379_NADH17pp
   NADH [cytosol] + 4 H+ [cytosol] + mql7 [cytosol] → NAD [cytosol] + 3 H+ [periplasm] + Menaquinol [cytosol]

131. ijo1366_ECOLI_1963_NO3R2bpp_nottransport
   Nitrate [periplasm] + Menaquinol [cytosol] → H2O [periplasm] + Nitrite [periplasm] + mql7 [cytosol]

132. ijo1366_T_ECOLI_1866_NO2t2rpp
   H+ [periplasm] + Nitrite [periplasm] ⇌ H+ [cytosol] + no2 [cytosol]

133. ijo1366_T_ECOLI_1984_NO3t7pp
   no2 [cytosol] + Nitrate [periplasm] → Nitrite [periplasm] + no3 [cytosol]

134. ijo1366_T_ECOLI_1371_NTRIR3pp
   2 H+ [periplasm] + Nitrite [periplasm] + 3 QH2 [cytosol] → 2 H2O [periplasm] + 3 Q [cytosol] + nh4 [periplasm]

135. ijo1366_ECOLI_1798_GLCDpp_nottransport
   H2O [periplasm] + glc-D [periplasm] + Q [cytosol] → H+ [periplasm] + glcn [periplasm] + QH2 [cytosol]

136. ijo1366_T_ECOLI_1378_CYTBO3_4pp
   0.5 O2 [cytosol] + 4 H+ [cytosol] + QH2 [cytosol] → H2O [cytosol] + 4 H+ [periplasm] + Q [cytosol]

137. ijo1366_T_ECOLI_1380_NADH16pp
   NADH [cytosol] + 4 H+ [cytosol] + Q [cytosol] → NAD [cytosol] + 3 H+ [periplasm] + QH2 [cytosol]

138. ijo1366_T_ECOLI_1365_NO3R1pp
   2 H+ [cytosol] + no3 [cytosol] + QH2 [cytosol] → H2O [cytosol] + 2 H+ [periplasm] + no2 [cytosol] + Q [cytosol]

139. ijo1366_T_ECOLI_1361_HYD1pp
   2 H+ [cytosol] + H2 [cytosol] + Q [cytosol] → 2 H+ [periplasm] + QH2 [cytosol]

140. ijo1366_T_ECOLI_1359_CYTBDpp
   0.5 O2 [cytosol] + 2 H+ [cytosol] + QH2 [cytosol] → H2O [cytosol] + 2 H+ [periplasm] + Q [cytosol]

141. Formate dehydrogenase (quinone-8) (periplasm)
   for [periplasm] + 2 H+ [cytosol] + Q [cytosol] → co2 [periplasm] + H+ [periplasm] + QH2 [cytosol]

142. ijo1366_T_ECOLI_1985_NO2tex
   no2 [extracellular space] ⇌ Nitrite [periplasm]

143. ijo1366_T_ECOLI_1364_NO3R2pp
   2 H+ [cytosol] + no3 [cytosol] + Menaquinol [cytosol] → H2O [cytosol] + 2 H+ [periplasm] + no2 [cytosol] + mql7 [cytosol]

144. ECOLI_1751_FDH5pp_nottransport
   for [periplasm] + 2 H+ [cytosol] + mql7 [cytosol] → CO2 [cytosol] + H+ [periplasm] + Menaquinol [cytosol]

145. ijo1366_T_ECOLI_1363_CYTBD2pp
   0.5 O2 [cytosol] + 2 H+ [cytosol] + Menaquinol [cytosol] → H2O [cytosol] + 2 H+ [periplasm] + mql7 [cytosol]

146. Formate Dehydrogenase (menaquinone-8) (periplasm)
   for [periplasm] + 2 H+ [cytosol] + mql7 [cytosol] → co2 [periplasm] + H+ [periplasm] + Menaquinol [cytosol]

147. ijo1366_ECOLI_1863_TMAOR1pp_nottransport
   H+ [periplasm] + tmao [periplasm] + Menaquinol [cytosol] → H2O [periplasm] + tma [periplasm] + mql7 [cytosol]

148. ijo1366_T_ECOLI_2043_TMAtex
   tma [extracellular space] ⇌ tma [periplasm]

149. ijo1366_T_ECOLI_1753_FORt2pp
   for [periplasm] + H+ [periplasm] → for [cytosol] + H+ [cytosol]

150. ijo1366_T_ECOLI_1749_FORtppi
   for [cytosol] → for [periplasm]

151. ijo1366_T_ECOLI_1823_GLYC3Ptex
   glyc3p [extracellular space] ⇌ glyc3p [periplasm]

152. ijo1366_T_ECOLI_1569_GLYC3Pabcpp
   H2O [cytosol] + ATP [cytosol] + glyc3p [periplasm] → ADP [cytosol] + Phosphate [cytosol] + H+ [cytosol] + Glycerol-3-phosphate [cytosol]

153. ijo1366_T_ECOLI_1824_GLYC3Pt6pp
   Phosphate [cytosol] + glyc3p [periplasm] → Phosphate [periplasm] + Glycerol-3-phosphate [cytosol]

154. ijo1366_T_ECOLI_1976_NH4tex
   nh4 [extracellular space] ⇌ nh4 [periplasm]

155. ijo1366_T_ECOLI_1730_FALDtex
   fald [extracellular space] ⇌ fald [periplasm]

156. ijo1366_T_ECOLI_1731_FALDtpp
   fald [periplasm] ⇌ Formaldehyde [cytosol]

157. ijo1366_T_ECOLI_2016_PSERtex
   pser-L [extracellular space] ⇌ pser-L [periplasm]

158. ijo1366_T_ECOLI_1936_MALtex
   mal-L [extracellular space] ⇌ mal-L [periplasm]

159. ijo1366_T_ECOLI_1376_MALt2_3pp
   3 H+ [periplasm] + mal-L [periplasm] → 3 H+ [cytosol] + L-Malate [cytosol]

160. L-malate transport out via proton antiport (periplasm)
   H+ [periplasm] + L-Malate [cytosol] → H+ [cytosol] + mal-L [periplasm]

161. ijo1366_T_ECOLI_1368_MALt2_2pp
   2 H+ [periplasm] + mal-L [periplasm] → 2 H+ [cytosol] + L-Malate [cytosol]

162. ijo1366_T_ECOLI_1650_CBL1tonex
   H+ [periplasm] + cbl1 [extracellular space] → H+ [cytosol] + cbl1 [periplasm]

163. ijo1366_T_ECOLI_1525_CBL1abcpp
   H2O [cytosol] + ATP [cytosol] + cbl1 [periplasm] → ADP [cytosol] + Phosphate [cytosol] + H+ [cytosol] + cbl1 [cytosol]

164. ijo1366_T_ECOLI_1687_CYStex
   cys-L [extracellular space] ⇌ cys-L [periplasm]

165. ijo1366_T_ECOLI_1549_CYSabcpp
   H2O [cytosol] + ATP [cytosol] + cys-L [periplasm] → ADP [cytosol] + Phosphate [cytosol] + H+ [cytosol] + L-Cysteine [cytosol]

166. ijo1366_T_ECOLI_1548_CYSabc2pp
   H2O [cytosol] + ATP [cytosol] + L-Cysteine [cytosol] → ADP [cytosol] + Phosphate [cytosol] + H+ [cytosol] + cys-L [periplasm]

167. ijo1366_T_ECOLI_1686_CYStpp
   L-Cysteine [cytosol] → cys-L [periplasm]

168. T_ECOLI_1739_FE3HOXUtex
   H+ [periplasm] + fe3hox-un [cytosol] → H+ [cytosol] + fe3hox-un [periplasm]

169. T_ECOLI_1740_FE3HOXUtpp
   H+ [periplasm] + fe3hox-un [periplasm] → H+ [cytosol] + fe3hox-un [extracellular space]

170. Fe(III)hydroxamate unloaded secretion (extracellular)
   H+ [periplasm] + fe3hox-un [periplasm] → H+ [cytosol] + fe3hox-un [extracellular space]

171. ijo1366_T_ECOLI_1779_GALCTtex
   galct-D [extracellular space] ⇌ galct-D [periplasm]

172. ijo1366_T_ECOLI_1780_GALCTt2rpp
   H+ [periplasm] + galct-D [periplasm] ⇌ H+ [cytosol] + galct-D [cytosol]

173. ijo1366_T_ECOLI_1685_CYSDtex
   cys-D [extracellular space] ⇌ D-Cysteine [periplasm]

174. ijo1366_T_ECOLI_1547_CYSDabcpp
   H2O [cytosol] + ATP [cytosol] + D-Cysteine [periplasm] → ADP [cytosol] + Phosphate [cytosol] + H+ [cytosol] + D-Cysteine [cytosol]

175. ijo1366_T_ECOLI_1828_GMPtex
   gmp [extracellular space] ⇌ gmp [periplasm]

176. ijo1366_T_ECOLI_1775_GALBDtex
   gal-bD [extracellular space] ⇌ gal-bD [periplasm]

177. ijo1366_T_ECOLI_1604_PE120abcpp
   H2O [cytosol] + ATP [cytosol] + Phosphatidylethanolamine (didodecanoyl, n-C12:0) [cytosol] → ADP [cytosol] + Phosphate [cytosol] + H+ [cytosol] + pe120 [periplasm]

178. ijo1366_T_ECOLI_1662_CO2tpp
   co2 [periplasm] ⇌ CO2 [cytosol]

179. ijo1366_T_ECOLI_2070_XMPtex
   xmp [extracellular space] ⇌ xmp [periplasm]

180. ijo1366_T_ECOLI_1387_12DGR181tipp
   12dgr181 [periplasm] → 1,2-Diacyl-sn-glycerol (dioctadec-11-enoyl, n-C18:1) [cytosol]

181. ijo1366_T_ECOLI_1425_2AGPA161tipp
   2hdec9eg3p [periplasm] → 2-hexadec-9-enoyl-sn-glycerol 3-phosphate [cytosol]

182. ijo1366_T_ECOLI_2018_PYRtex
   Pyruvate [extracellular space] ⇌ pyr [periplasm]

183. ijo1366_T_ECOLI_2046_TRPtex
   trp-L [extracellular space] ⇌ trp-L [periplasm]

184. ijo1366_T_ECOLI_1885_TRPt2rpp
   trp-L [periplasm] + H+ [periplasm] ⇌ L-Tryptophan [cytosol] + H+ [cytosol]

185. ijo1366_T_ECOLI_2015_PSCLYStex
   psclys [extracellular space] ⇌ psclys [periplasm]

186. ijo1366_T_ECOLI_1872_PSCLYSt2pp
   H+ [periplasm] + psclys [periplasm] → H+ [cytosol] + Psicoselysine [cytosol]

187. ijo1366_T_ECOLI_1413_2AGPG141tipp
   2agpg141 [periplasm] → 2-Acyl-sn-glycero-3-phosphoglycerol (n-C14:1) [cytosol]

188. ijo1366_ECOLI_1497_AGM3Pt2pp_nottransport
   H+ [periplasm] + anhgm3p [periplasm] → H+ [cytosol] + N-Acetyl-D-glucosamine(anhydrous)N-Acetylmuramyl-tripeptide [cytosol]

189. ijo1366_T_ECOLI_1390_12PPDStex
   12ppd-S [extracellular space] ⇌ 12ppd-S [periplasm]

190. ijo1366_T_ECOLI_1391_12PPDStpp
   12ppd-S [periplasm] ⇌ 12ppd-S [cytosol]

191. ijo1366_T_ECOLI_2023_DSERtex
   ser-D [extracellular space] ⇌ ser-D [periplasm]

192. ijo1366_T_ECOLI_1876_DSERt2pp
   H+ [periplasm] + ser-D [periplasm] → H+ [cytosol] + ser-D [cytosol]

193. ijo1366_T_ECOLI_1622_PGP161abcpp
   H2O [cytosol] + ATP [cytosol] + Phosphatidylglycerophosphate (dihexadec-9-enoyl, n-C16:1) [cytosol] → ADP [cytosol] + Phosphate [cytosol] + H+ [cytosol] + pgp161 [periplasm]

194. ijo1366_T_ECOLI_1776_GALtex
   gal [extracellular space] ⇌ gal [periplasm]

195. ijo1366_T_ECOLI_1564_GALabcpp
   H2O [cytosol] + ATP [cytosol] + gal [periplasm] → ADP [cytosol] + Phosphate [cytosol] + H+ [cytosol] + gal [cytosol]

196. ijo1366_T_ECOLI_1777_GALt2pp
   H+ [periplasm] + gal [periplasm] → H+ [cytosol] + gal [cytosol]

197. ijo1366_T_ECOLI_1433_3CMPtex
   3'-CMP [extracellular space] ⇌ 3cmp [periplasm]

198. ijo1366_T_ECOLI_1655_CHLtex
   chol [extracellular space] ⇌ chol [periplasm]

199. ijo1366_T_ECOLI_1528_CHLabcpp
   H2O [cytosol] + ATP [cytosol] + chol [periplasm] → ADP [cytosol] + Phosphate [cytosol] + H+ [cytosol] + chol [cytosol]

200. ijo1366_T_ECOLI_1656_CHLt2pp
   H+ [periplasm] + chol [periplasm] → H+ [cytosol] + chol [cytosol]

201. ijo1366_T_ECOLI_1927_4PEPTtex
   LalaDgluMdapDala [extracellular space] ⇌ LalaDgluMdapDala [periplasm]

202. ijo1366_ECOLI_1928_4PEPTabcpp_nottransport
   H2O [cytosol] + ATP [cytosol] + LalaDgluMdapDala [periplasm] → ADP [cytosol] + Phosphate [cytosol] + H+ [cytosol] + L-alanine-D-glutamate-meso-2,6-diaminoheptanedioate-D-alanine [cytosol]

203. ijo1366_T_ECOLI_1453_ACGALtex
   acgal [extracellular space] ⇌ acgal [periplasm]

204. ijo1366_T_ECOLI_1978_NI2tex
   ni2 [extracellular space] ⇌ ni2 [periplasm]

205. ijo1366_T_ECOLI_1595_NI2uabcpp
   H2O [cytosol] + ATP [cytosol] + ni2 [periplasm] → ADP [cytosol] + Phosphate [cytosol] + H+ [cytosol] + ni2 [cytosol]

206. ijo1366_T_ECOLI_1594_NI2abcpp
   H2O [cytosol] + ATP [cytosol] + ni2 [cytosol] → ADP [cytosol] + Phosphate [cytosol] + H+ [cytosol] + ni2 [periplasm]

207. ijo1366_T_ECOLI_1979_NI2tpp
   ni2 [periplasm] → ni2 [cytosol]

208. ijo1366_T_ECOLI_1865_NI2t3pp
   H+ [periplasm] + ni2 [cytosol] → H+ [cytosol] + ni2 [periplasm]

209. ijo1366_T_ECOLI_1726_ETOHtex
   etoh [extracellular space] ⇌ etoh [periplasm]

210. T_ECOLI_1727_ETOHt2rpp
   H+ [periplasm] + etoh [periplasm] ⇌ H+ [cytosol] + etoh [cytosol]

211. Ethanol reversible transport via diffusion (periplasm)
   etoh [periplasm] ⇌ etoh [cytosol]

212. ijo1366_T_ECOLI_1398_23CGMPtex
   23cgmp [extracellular space] ⇌ 23cgmp [periplasm]

213. ijo1366_T_ECOLI_1597_PA120abcpp
   H2O [cytosol] + ATP [cytosol] + 1,2-didodecanoyl-sn-glycerol 3-phosphate [cytosol] → ADP [cytosol] + Phosphate [cytosol] + H+ [cytosol] + pa120 [periplasm]

214. T_ECOLI_1115_DM_OXAM
   oxam [cytosol] → oxam [extracellular space]

215. ijo1366_T_ECOLI_1612_PG140abcpp
   H2O [cytosol] + ATP [cytosol] + Phosphatidylglycerol (ditetradecanoyl, n-C14:0) [cytosol] → ADP [cytosol] + Phosphate [cytosol] + H+ [cytosol] + pg140 [periplasm]

216. ijo1366_T_ECOLI_1458_ACMANAtex
   acmana [extracellular space] ⇌ acmana [periplasm]

217. ijo1366_T_ECOLI_1459_ACMANAptspp
   Phosphoenolpyruvate [cytosol] + acmana [periplasm] → Pyruvate [cytosol] + acmanap [cytosol]

218. ijo1366_T_ECOLI_1419_DDGLCNtex
   2ddglcn [extracellular space] ⇌ 2ddglcn [periplasm]

219. ijo1366_T_ECOLI_1420_DDGLCNt2rpp
   H+ [periplasm] + 2ddglcn [periplasm] ⇌ H+ [cytosol] + 2ddglcn [cytosol]

220. ijo1366_T_ECOLI_1773_G6Ptex
   g6p [extracellular space] ⇌ g6p [periplasm]

221. ijo1366_T_ECOLI_1774_G6Pt6_2pp
   2 Phosphate [cytosol] + g6p [periplasm] → 2 Phosphate [periplasm] + D-glucose-6-phosphate [cytosol]

222. ijo1366_T_ECOLI_1617_PG181abcpp
   H2O [cytosol] + ATP [cytosol] + Phosphatidylglycerol (dioctadec-11-enoyl, n-C18:1) [cytosol] → ADP [cytosol] + Phosphate [cytosol] + H+ [cytosol] + pg181 [periplasm]

223. ijo1366_T_ECOLI_1990_O2tex
   o2 [extracellular space] ⇌ O2 [periplasm]

224. ijo1366_T_ECOLI_1682_CYANtex
   cyan [extracellular space] ⇌ cyan [periplasm]

225. ijo1366_T_ECOLI_1911_HYXNtex
   hxan [extracellular space] ⇌ hxan [periplasm]

226. ijo1366_T_ECOLI_1912_HYXNtpp
   hxan [periplasm] ⇌ HYXN [cytosol]

227. ijo1366_T_ECOLI_1451_ACALDtex
   Acetaldehyde [extracellular space] ⇌ acald [periplasm]

228. ijo1366_T_ECOLI_1452_ACALDtpp
   acald [periplasm] ⇌ Acetaldehyde [cytosol]

229. ijo1366_T_ECOLI_1606_PE141abcpp
   H2O [cytosol] + ATP [cytosol] + Phosphatidylethanolamine (ditetradec-7-enoyl, n-C14:1) [cytosol] → ADP [cytosol] + Phosphate [cytosol] + H+ [cytosol] + pe141 [periplasm]

230. ijo1366_T_ECOLI_1683_CYNTtex
   cynt [extracellular space] ⇌ cynt [periplasm]

231. ijo1366_T_ECOLI_1684_CYNTt2pp
   H+ [periplasm] + cynt [periplasm] → H+ [cytosol] + cynt [cytosol]

232. ijo1366_T_ECOLI_1437_HPPPNtex
   3hpppn [extracellular space] ⇌ 3hpppn [periplasm]

233. ijo1366_T_ECOLI_1438_HPPPNt2rpp
   3hpppn [periplasm] + H+ [periplasm] ⇌ 3-(3-hydroxy-phenyl)propionate [cytosol] + H+ [cytosol]

234. ijo1366_T_ECOLI_1841_HOMt2pp
   H+ [periplasm] + hom-L [cytosol] → H+ [cytosol] + hom-L [periplasm]

235. ijo1366_T_ECOLI_1909_HOMtex
   hom-L [extracellular space] ⇌ hom-L [periplasm]

236. ijo1366_T_ECOLI_1757_FRULYStex
   frulys [extracellular space] ⇌ frulys [periplasm]

237. ijo1366_T_ECOLI_1758_FRULYSt2pp
   H+ [periplasm] + frulys [periplasm] → H+ [cytosol] + Fructoselysine [cytosol]

238. ijo1366_T_ECOLI_1787_GALURtex
   galur [extracellular space] ⇌ galur [periplasm]

239. ijo1366_T_ECOLI_1788_GALURt2rpp
   H+ [periplasm] + galur [periplasm] ⇌ H+ [cytosol] + galur [cytosol]

240. ijo1366_T_ECOLI_1789_GAMtex
   gam [extracellular space] ⇌ gam [periplasm]

241. ijo1366_T_ECOLI_1790_GAMptspp
   Phosphoenolpyruvate [cytosol] + gam [periplasm] → Pyruvate [cytosol] + gam6p [cytosol]

242. ijo1366_T_ECOLI_1804_GLCURtex
   Glucuronate [extracellular space] ⇌ glcur [periplasm]

243. ijo1366_T_ECOLI_1805_GLCURt2rpp
   H+ [periplasm] + glcur [periplasm] ⇌ H+ [cytosol] + glcur [cytosol]

244. ijo1366_T_ECOLI_2028_SO3tex
   so3 [extracellular space] ⇌ so3 [periplasm]

245. ijo1366_T_ECOLI_1908_HIStex
   his-L [extracellular space] ⇌ his-L [periplasm]

246. ijo1366_T_ECOLI_1840_HISt2rpp
   H+ [periplasm] + his-L [periplasm] ⇌ H+ [cytosol] + L-Histidine [cytosol]

247. ijo1366_T_ECOLI_1573_HISabcpp
   H2O [cytosol] + ATP [cytosol] + his-L [periplasm] → ADP [cytosol] + Phosphate [cytosol] + H+ [cytosol] + L-Histidine [cytosol]

248. ijo1366_T_ECOLI_1626_PIuabcpp
   H2O [cytosol] + ATP [cytosol] + Phosphate [periplasm] → ADP [cytosol] + 2 Phosphate [cytosol] + H+ [cytosol]

249. ijo1366_T_ECOLI_1680_CU2tex
   cu2 [extracellular space] ⇌ cu2 [periplasm]

250. ijo1366_T_ECOLI_1681_CU2tpp
   cu2 [periplasm] → cu2 [cytosol]

251. ijo1366_T_ECOLI_1546_CU2abcpp
   H2O [cytosol] + ATP [cytosol] + cu2 [cytosol] → ADP [cytosol] + Phosphate [cytosol] + H+ [cytosol] + cu2 [periplasm]

252. ijo1366_T_ECOLI_1811_GLYtex
   gly [extracellular space] ⇌ gly [periplasm]

253. ijo1366_T_ECOLI_1812_GLYt2pp
   gly [periplasm] + H+ [periplasm] → Glycine [cytosol] + H+ [cytosol]

254. ijo1366_T_ECOLI_2071_XTSNtex
   xtsn [extracellular space] ⇌ xtsn [periplasm]

255. ijo1366_T_ECOLI_1893_XTSNt2rpp
   H+ [periplasm] + xtsn [periplasm] ⇌ H+ [cytosol] + xtsn [cytosol]

256. ijo1366_T_ECOLI_2067_VALtex
   val-L [extracellular space] ⇌ L-Valine [periplasm]

257. ijo1366_T_ECOLI_1891_VALt2rpp
   H+ [periplasm] + L-Valine [periplasm] ⇌ H+ [cytosol] + L-Valine [cytosol]

258. ijo1366_T_ECOLI_1639_VALabcpp
   H2O [cytosol] + ATP [cytosol] + L-Valine [periplasm] → ADP [cytosol] + Phosphate [cytosol] + H+ [cytosol] + L-Valine [cytosol]

259. ijo1366_T_ECOLI_1910_HXAtex
   hxa [extracellular space] ⇌ hxa [periplasm]

260. ijo1366_ECOLI_1533_FACOAL60t2pp_nottransport
   ATP [cytosol] + CoA [cytosol] + H+ [periplasm] + hxa [periplasm] → PPi [cytosol] + AMP [cytosol] + H+ [cytosol] + hxcoa [cytosol]

261. ijo1366_T_ECOLI_1842_HEXt2rpp
   H+ [periplasm] + hxa [periplasm] ⇌ H+ [cytosol] + hxa [cytosol]

262. ijo1366_T_ECOLI_1406_2AGPE141tipp
   2agpe141 [periplasm] → 2-Acyl-sn-glycero-3-phosphoethanolamine (n-C14:1) [cytosol]

263. ijo1366_T_ECOLI_1625_PHEMEabcpp
   H2O [cytosol] + ATP [cytosol] + Heme [cytosol] → ADP [cytosol] + Phosphate [cytosol] + pheme [periplasm] + H+ [cytosol]

264. ijo1366_T_ECOLI_2005_PHEMEtiex
   pheme [periplasm] → pheme [extracellular space]

265. ijo1366_T_ECOLI_1400_23DAPPAtex
   23dappa [extracellular space] ⇌ 23dappa [periplasm]

266. ijo1366_T_ECOLI_1401_23DAPPAt2pp
   H+ [periplasm] + 23dappa [periplasm] → H+ [cytosol] + 2,3-Diaminopropionate [cytosol]

267. ijo1366_T_ECOLI_1924_L_LACtex
   lac-L [extracellular space] ⇌ lac-L [periplasm]

268. ijo1366_T_ECOLI_1851_L_LACt2rpp
   H+ [periplasm] + lac-L [periplasm] ⇌ H+ [cytosol] + lac-L [cytosol]

Subsystem: Transport